Cardiolipin Biosynthesis CL(15:0/16:1(9Z)/20:4(5Z,8Z,11Z,14Z)/20:4(8Z,11Z,14Z,17Z)) (SMP0097929, PW098952)

Organism: Drosophila melanogaster
Category: Metabolite Pathway / Metabolic

Description:
Cardiolipin (CL) is an important component of the inner mitochondrial membrane where it constitutes about 20% of the total lipid composition. It is essential for the optimal function of numerous enzymes that are involved in mitochondrial energy metabolism (Wikipedia). Cardiolipin biosynthesis occurs mainly in the mitochondria, but there also exists an alternative synthesis route for CDP-diacylglycerol that takes place in the endoplasmic reticulum. This second route may supplement this pathway. All membrane-localized enzymes are coloured dark green in the image. First, dihydroxyacetone phosphate (or glycerone phosphate) from glycolysis is used by the cytosolic enzyme glycerol-3-phosphate dehydrogenase [NAD(+)] to synthesize sn-glycerol 3-phosphate. Second, the mitochondrial outer membrane enzyme glycerol-3-phosphate acyltransferase esterifies an acyl-group to the sn-1 position of sn-glycerol 3-phosphate to form 1-acyl-sn-glycerol 3-phosphate (lysophosphatidic acid or LPA). Third, the enzyme 1-acyl-sn-glycerol-3-phosphate acyltransferase converts LPA into phosphatidic acid (PA or 1,2-diacyl-sn-glycerol 3-phosphate) by esterifying an acyl-group to the sn-2 position of the glycerol backbone. PA is then transferred to the inner mitochondrial membrane to continue cardiolipin synthesis. Fourth, magnesium-dependent phosphatidate cytidylyltransferase catalyzes the conversion of PA into CDP-diacylglycerol. Fifth, CDP-diacylglycerol--glycerol-3-phosphate 3-phosphatidyltransferase synthesizes phosphatidylglycerophosphate (PGP). Sixth, phosphatidylglycerophosphatase and protein-tyrosine phosphatase dephosphorylates PGP to form phosphatidylglycerol (PG). Last, cardiolipin synthase catalyzes the synthesis of cardiolipin by transferring a phosphatidyl group from a second CDP-diacylglycerol to PG. It requires a divalent metal cation cofactor.

Proteins:
Phosphatidate cytidylyltransferase (CdsA-RA, B6IDT4); BcDNA.GH07066 (mino, Q9Y137); 1-acyl-sn-glycerol-3-phosphate acyltransferase (Agpat1, Q9VYJ4); Glycerol-3-phosphate dehydrogenase [NAD(+)], cytoplasmic (Gpdh, Q9VML0); CDP-diacylglycerol--glycerol-3-phosphate 3-phosphatidyltransferase (PL D, Q9VE36); Phosphatidylglycerophosphatase and protein-tyrosine phosphatase 1 (PTPMT1, Q9VCI6); Probable cardiolipin synthase (CMP-forming) (CLS, Q9VBN4)

Metabolites:
CDP-DG(15:0/16:1(9Z)); CDP-DG(20:4(5Z,8Z,11Z,14Z)/20:4(8Z,11Z,14Z,17Z)); CL(15:0/16:1(9Z)/20:4(5Z,8Z,11Z,14Z)/20:4(8Z,11Z,14Z,17Z)); Coenzyme A; Cytidine monophosphate; Cytidine triphosphate; Dihydroxyacetone phosphate; Glycerol 3-phosphate; Hydrogen Ion; LPA(15:0/0:0); NAD; NADH; PA(15:0/16:1(9Z)); PG(15:0/16:1(9Z)); PGP(15:0/16:1(9Z)); Palmitoleyl-CoA; Pentadecanoyl-CoA; Phosphate; Pyrophosphate; Water

Reactions:
1. NADH + Dihydroxyacetone phosphate + Hydrogen Ion => NAD + Glycerol 3-phosphate; catalysed by Glycerol-3-phosphate dehydrogenase [NAD(+)], cytoplasmic (Gpdh)
2. Pentadecanoyl-CoA + Glycerol 3-phosphate => Coenzyme A + LPA(15:0/0:0); catalysed by BcDNA.GH07066 (mino)
3. LPA(15:0/0:0) + Palmitoleyl-CoA => Coenzyme A + PA(15:0/16:1(9Z)); catalysed by 1-acyl-sn-glycerol-3-phosphate acyltransferase (Agpat1)
4. Transport: PA(15:0/16:1(9Z)) [Mitochondrial Outer Membrane] => PA(15:0/16:1(9Z)) [Mitochondrial Inner Membrane]
5. Cytidine triphosphate + PA(15:0/16:1(9Z)) => CDP-DG(15:0/16:1(9Z)) + Pyrophosphate; catalysed by Phosphatidate cytidylyltransferase (CdsA-RA); EC 2.7.7.41
6. CDP-DG(15:0/16:1(9Z)) + Glycerol 3-phosphate => Cytidine monophosphate + PGP(15:0/16:1(9Z)); catalysed by CDP-diacylglycerol--glycerol-3-phosphate 3-phosphatidyltransferase (PL D); EC 2.7.8.5
7. Water + PGP(15:0/16:1(9Z)) => PG(15:0/16:1(9Z)) + Phosphate; catalysed by Phosphatidylglycerophosphatase and protein-tyrosine phosphatase 1 (PTPMT1)
8. PG(15:0/16:1(9Z)) + CDP-DG(20:4(5Z,8Z,11Z,14Z)/20:4(8Z,11Z,14Z,17Z)) => Cytidine monophosphate + CL(15:0/16:1(9Z)/20:4(5Z,8Z,11Z,14Z)/20:4(8Z,11Z,14Z,17Z)); catalysed by Probable cardiolipin synthase (CMP-forming) (CLS)

Linked pathways:
Glycolysis via Dihydroxyacetone phosphate

References:
PMID 21676256, PMID 22409430, PMID 21985965, PMID 10731132, PMID 12537568, PMID 12537572